One subsystem of AGORA2 Escherichia coli KTE222, a genome-scale metabolic model of Escherichia coli KTE222, version 2.01: 6 reactions and 7 genes.

reaction | equation | compartment | EC | gene rule | PMID
4 hydroxybenzoate carboxy lyase phenol forming | 4-hydroxybenzoate + H+ <-> CO2 + Phenol | cytosol | - | A17I_RS14605 | -
4-Nitrophenyl phosphate phosphohydrolase | 4-nitrophenyl phosphate(2-) + H2O -> H+ + phosphate + 4-Hydroxynitrobenzene, p-Nitrophenol | cytosol | 3.1.3.1, 3.1.3.2, 3.1.3.41 | (WP_001356231.1 or A17I_RS11525) or WP_000114234.1 | -
ATP:anthranilate N-adenylyltransferase | anthranilate + ATP <-> N-Adenylylanthranilate + Diphosphate | cytosol | - | A17I_RS12430 | -
4-aminobenzoate,NADPH:oxygen oxidoreductase (1-hydroxylating, decarboxylating) | 4-Aminobenzoate + 2 H+ + NADPH + O2 -> 4-Aminophenol + CO2 + H2O + NADP+ | cytosol | - | A17I_RS13485 | -
4-aminobenzoate,NADH:oxygen oxidoreductase (1-hydroxylating, decarboxylating) | 4-Aminobenzoate + 2 H+ + NADH + O2 -> 4-Aminophenol + CO2 + H2O + NAD+ | cytosol | - | A17I_RS13485 | -
Acylamide aminohydrolase | Benzamide + H2O -> benzoate + Ammonium | cytosol | 3.5.1.4 | A17I_RS12055 | -

Subsystem: Aminobenzoate degradation